One subsystem of Clostridium_butyricum_strain_KNU-L09_SEED_model (Waschina/gapseqEval), a genome-scale metabolic model of Clostridium butyricum: 3 reactions and 2 genes.
The model file names no subsystems; reactions are grouped by the subsystem or pathway that their identifiers have in BiGG, VMH, KEGG or MetaCyc, so a group may be only a fragment of its pathway.

reaction | equation | compartment | EC | gene rule | PMID
4-hydroxy-5-phenyltetrahydro-1,3-oxazin-2-one:NAD+ oxidoreductase | NAD + 4-Hydroxy-5-phenyltetrahydro-1,3-oxazin-2-one <=> NADH + H+ + 5-Phenyl-1,3-oxazinane-2,4-dione | cytosol_0 | 1.1.1.1 | fig|1492.48.peg.3610 or fig|1492.48.peg.154 | -
alcophosphamide:NAD+ oxidoreductase | NADH + H+ + Aldophosphamide <=> NAD + Alcophosphamide | cytosol_0 | 1.1.1.1 | fig|1492.48.peg.3610 or fig|1492.48.peg.154 | -
2-phenyl-1,3-propanediol monocarbamate:NAD+ oxidoreductase | NAD + 2-Phenyl-1,3-propanediol monocarbamate <=> NADH + H+ + 3-Carbamoyl-2-phenylpropionaldehyde | cytosol_0 | 1.1.1.1 | fig|1492.48.peg.154 or fig|1492.48.peg.3610 | -

Subsystem: Drug metabolism - cytochrome P450